1211813.139 (emmamglass/ProbioticsAndWomensHealth): Toluene degradation
Organism: Alistipes ihumii AP11
6 reactions and 6 genes.
The model file names no subsystems; reactions are grouped by the subsystem or pathway that their identifiers have in BiGG, VMH, KEGG or MetaCyc, so a group may be only a fragment of its pathway.
The model names genes by KEGG entries, such as aber:BSR55_16110. These are probably homologs, not this organism's own genes.

- Toluol + NADPH + O2 + H+ -> o-Cresol + H2O + NADP in the cytosol. Toluene,NADPH:oxogen oxidoreductase (2-hydroxylating) (EC 1.14.13.7), encoded by aber:BSR55_16110.
- NADPH + O2 + H+ + o-Cresol -> 3-Methylcatechol + H2O + NADP in the cytosol. o-Cresol,NADPH:oxogen oxidoreductase (2-hydroxylating) (EC 1.14.13.7), encoded by aber:BSR55_16110.
- 2-Chloro-5-methyl-cis-dienelactone + H2O <-> 2-Chloro-5-methylmaleylacetate + H+ in the cytosol. Dienelactone Hydrolase (EC 3.1.1.45), encoded by lgl:AO203_08880 or tti:THITH_16280 or llu:AKJ09_01258 or thc:TCCBUS3UF1_17280.
- 3-Chloro-2-methylmaleylacetate + H+ -> 3-Chloro-2-methyldienelactone + H2O in the cytosol. Dienelactone Hydrolase (EC 3.1.1.45), encoded by lgl:AO203_08880 or tti:THITH_16280 or llu:AKJ09_01258 or thc:TCCBUS3UF1_17280.
- 4-Methylmuconolactone -> H+ + 3-Methyl-cis,cis-muconate in the cytosol. 4-Methylmuconolactone lyase (decyclizing) (EC 5.5.1.1, 5.5.1.7), encoded by rjg:CCGE525_23665.
- 3-Methyl-cis,cis-muconate + H+ <-> 3-Methylmuconolactone in the cytosol. muconate cycloisomerase (EC 5.5.1.1), encoded by rjg:CCGE525_23665.

Genes: aber:BSR55_16110, lgl:AO203_08880, tti:THITH_16280, llu:AKJ09_01258, thc:TCCBUS3UF1_17280, rjg:CCGE525_23665